Glutathione metabolism in Saccharomyces cerevisiae S288C
Subsystem of The Consensus Genome-Scale Metabolic Model of Yeast (hongzhonglu/digital_cell_course), a genome-scale metabolic model of Saccharomyces cerevisiae S288C. It holds 8 reactions and 15 genes.

reaction | equation | compartment | EC | gene rule | PMID
r_0457: g-glutamyltransferase | glutathione + L-alanine -> L-cysteinylglycine + L-gamma-glutamyl-L-alanine | cytoplasm | 2.3.2.2, 3.4.19.13 | ECM38 [YLR299W] | -
r_4214: L-cysteinylglycine dipeptidase | H2O + L-cysteinylglycine <-> L-cysteine + L-glycine | cytoplasm | 3.4.13.- | DUG1 [YFR044C] | -
r_4215: Cys-Gly metallodipeptidase DUG1 (EC 3.4.13.-) (Deficient in utilization of glutathione protein 1) (GSH degradosomal complex subunit DUG1) | H2O + R-S-Cysteinylglycine <-> L-glycine + S-Substituted L-cysteine | cytoplasm | 3.4.13.- | DUG1 [YFR044C] | -
r_0483: glutathione peridoxase | 2 glutathione + hydrogen peroxide -> glutathione disulfide + 2 H2O | cytoplasm | 1.11.1.15, 1.11.1.9 | URE2 [YNL229C] or GPX2 [YBR244W] or GRX1 [YCL035C] or GRX2 [YDR513W] or HYR1 [YIR037W] or GPX1 [YKL026C] | -
r_0552: hydrogen peroxide reductase (thioredoxin) | H+ + hydrogen peroxide + TRX1 -> 2 H2O + TRX1 disulphide | peroxisome | 1.11.1.15 | (TRX2 [YGR209C] and AHP1 [YLR109W]) or (TRX1 [YLR043C] and AHP1 [YLR109W]) | 14640681
r_1038: thioredoxin reductase (NADPH) | NADPH + TRX1 disulphide -> NADP(+) + TRX1 | cytoplasm | 1.8.1.9 | (TRR1 [YDR353W] and TRX2 [YGR209C]) or (TRR1 [YDR353W] and TRX1 [YLR043C]) or TRR1 [YDR353W] | -
r_4188: Glutathione-specific gamma-glutamylcyclotransferase (Gamma-GCG) (EC 4.3.2.-) | glutathione -> L-cysteinylglycine + 5-oxo-L-proline | cytoplasm | 4.3.2.- | GCG1 [YER163C] | -
r_4752: S-adenosylmethioninamine:cadaverine 3-aminopropyltransferase | S-adenosylmethioninamine + cadaverine -> 5'-S-methyl-5'-thioadenosine + H+ + aminopropylcadaverine | cytoplasm | 2.5.1.16 | SPE3 [YPR069C] or SPE4 [YLR146C] | -

Genes: ECM38, URE2, GPX2, GRX1, GRX2, HYR1, GPX1, TRX2, AHP1, TRX1, TRR1, GCG1, DUG1, SPE3, SPE4